Reactions with no subsystem in Ilyobacter polytropus DSM 2926 (part 1 of 2)
Subsystem of KBase model GCF_000165505.1, a genome-scale metabolic model of Ilyobacter polytropus DSM 2926. It holds 199 reactions and 191 genes.

1. FACOAL160(ISO), EC 6.2.1.3
   ATP + CoA + fa6 → PPi + AMP + fa6coa  (cytosol)
   Genes: ILYOP_RS11040 and ILYOP_RS11035

2. isohexadecanoyl-1-acylglycerol-3-phosphate O-acyltransferase, EC 2.3.1.51
   fa6coa + 1-isohexadecanoyl-sn-glycerol 3-phosphate → CoA + H+ + 1,2-diisohexadecanoyl-sn-glycerol 3-phosphate  (cytosol)
   Genes: ILYOP_RS00810

3. isohexadecanoyl-phosphatidate cytidylyltransferase, EC 2.7.7.41
   CTP + 1,2-diisohexadecanoyl-sn-glycerol 3-phosphate ⇌ PPi + H+ + CDP-1,2-diisohexadecanoylglycerol  (cytosol)
   Genes: ILYOP_RS08935

4. isohexadecanoyl-CDPdiacylglycerol-serine O-phosphatidyltransferase, EC 2.7.8.8
   L-Serine + CDP-1,2-diisohexadecanoylglycerol → CMP + 2 H+ + Diisohexadecanoylphosphatidylserine  (cytosol)
   Genes: ILYOP_RS05640

5. isohexadecanoyl-phosphatidylserine decarboxylase, EC 4.1.1.65
   2 H+ + Diisohexadecanoylphosphatidylserine ⇌ CO2 + Diisohexadecanoylphosphatidylethanolamine  (cytosol)
   Genes: ILYOP_RS14355

6. isohexadecanoyl-CDPdiacylglycerol:sn-glycerol-3-phosphate 3-phosphatidyltransferase, EC 2.7.8.5
   Glycerol-3-phosphate + CDP-1,2-diisohexadecanoylglycerol ⇌ CMP + Diisohexadecanoylphosphatidylglycerophosphate  (cytosol)
   Genes: ILYOP_RS06465 and ILYOP_RS04230 and ILYOP_RS14125

7. isohexadecanoyl-Phosphatidylglycerophosphate phosphohydrolase, EC 3.1.3.27
   H2O + Diisohexadecanoylphosphatidylglycerophosphate → Phosphate + H+ + Diisohexadecanoylphosphatidylglycerol  (cytosol)
   Genes: ILYOP_RS01175

8. isohexadecanoyl-cardiolipin synthase
   2 Diisohexadecanoylphosphatidylglycerol ⇌ Glycerol + Isohexadecanoylcardiolipin (B. subtilis)  (cytosol)
   Genes: ILYOP_RS12935

9. stearoyl-cardiolipin synthase
   2 Phosphatidylglycerol dioctadecanoyl ⇌ Glycerol + Stearoylcardiolipin (B. subtilis)  (cytosol)
   Genes: ILYOP_RS12935

10. isoheptadecanoyl-cardiolipin synthase
   2 Diisoheptadecanoylphosphatidylglycerol ⇌ Glycerol + Isoheptadecanoylcardiolipin (B. subtilis)  (cytosol)
   Genes: ILYOP_RS12935

11. anteisoheptadecanoyl-cardiolipin synthase
   2 Dianteisoheptadecanoylphosphatidylglycerol ⇌ Glycerol + Anteisoheptadecanoylcardiolipin (B. subtilis)  (cytosol)
   Genes: ILYOP_RS12935

12. myristoyl-cardiolipin synthase
   2 Phosphatidylglycerol ditetradecanoyl ⇌ Glycerol + Myristoylcardiolipin (B. subtilis)  (cytosol)
   Genes: ILYOP_RS12935

13. isopentadecanoyl-cardiolipin synthase
   2 Diisopentadecanoylphosphatidylglycerol ⇌ Glycerol + Isopentadecanoylcardiolipin (B. subtilis)  (cytosol)
   Genes: ILYOP_RS12935

14. palmitoyl-cardiolipin synthase
   2 Phosphatidylglycerol dihexadecanoyl ⇌ Glycerol + Palmitoylcardiolipin (B. subtilis)  (cytosol)
   Genes: ILYOP_RS12935

15. isotetradecanoyl-cardiolipin synthase
   2 Diisotetradecanoylphosphatidylglycerol ⇌ Glycerol + Isotetradecanoylcardiolipin (B. subtilis)  (cytosol)
   Genes: ILYOP_RS12935

16. anteisopentadecanoyl-cardiolipin synthase
   2 Dianteisopentadecanoylphosphatidylglycerol ⇌ Glycerol + Anteisopentadecanoylcardiolipin (B. subtilis)  (cytosol)
   Genes: ILYOP_RS12935

17. GramNegativeBiomass auto biomass
   35.5403 H2O + 40.1102 ATP + 0.00309647 NAD + 0.00309647 NADP + 0.00309647 CoA + 0.00309647 FAD + 0.00309647 Pyridoxal phosphate + 0.00309647 S-Adenosyl-L-methionine + 0.219088 L-Glutamate + 0.00309647 Heme + 0.00309647 Mn2+ + 0.50987 Glycine + 0.00309647 Zn2+ + 0.427934 L-Alanine + 0.135407 GTP + 0.285438 L-Lysine + 0.200831 L-Aspartate + 0.00309647 GSH + 0.00309647 Sulfate + 0.246697 L-Arginine + 0.0841036 CTP + 0.219088 L-Glutamine + 0.179456 L-Serine + 0.00309647 TPP + 0.00309647 Cu2+ + 0.127801 L-Methionine + 0.0908319 UTP + 0.00309647 Ca2+ + 0.0472019 L-Tryptophan + 0.154519 L-Phenylalanine + 0.120677 L-Tyrosine + 0.0761465 L-Cysteine + 0.00309647 Tetrahydrofolate + 0.00309647 Cl- + 0.375389 L-Leucine + 0.0210225 dATP + 0.00309647 Putrescine + 0.0792636 L-Histidine + 0.184355 L-Proline + 0.200831 L-Asparagine + 0.00309647 Co2+ + 0.352233 L-Valine + 0.211073 L-Threonine + 0.00309647 Calomide + 0.00309647 10-Formyltetrahydrofolate + 0.00309647 K+ + 0.00309647 Riboflavin + 0.011024 dGTP + 0.00309647 Mg + 0.00309647 Spermidine + 0.241799 L-Isoleucine + 0.00309647 5-Methyltetrahydrofolate + 0.011024 dCTP + 0.0210225 TTP + 0.00309647 Siroheme + 0.0250106 Bactoprenyl diphosphate + 0.00309647 Fe2+ + 0.00309647 fe3 + 0.00309647 ACP + 0.00309647 2-Demethylmenaquinone 8 + 0.0250106 core oligosaccharide lipid A + 0.00309647 Menaquinone 8 + 0.010648 phosphatidylethanolamine dioctadecanoyl + 0.010648 Phosphatidylglycerol dioctadecanoyl + 0.00309647 Ubiquinone-8 + 0.0250106 Peptidoglycan polymer (n subunits) + 0.010648 Diisoheptadecanoylphosphatidylethanolamine + 0.010648 Dianteisoheptadecanoylphosphatidylethanolamine + 0.010648 Diisoheptadecanoylphosphatidylglycerol + 0.010648 Dianteisoheptadecanoylphosphatidylglycerol + 0.010648 Stearoylcardiolipin (B. subtilis) + 0.010648 Isoheptadecanoylcardiolipin (B. subtilis) + 0.010648 Anteisoheptadecanoylcardiolipin (B. subtilis) + Protein biosynthesis + DNA replication + RNA transcription → 40 ADP + 39.9969 Phosphate + 0.484611 PPi + 40 H+ + 0.00309647 Dimethylbenzimidazole + 0.00309647 Cobinamide + Biomass + 0.00309647 apo-ACP + 0.0250106 Peptidoglycan polymer (n-1 subunits)  (cytosol)

18. Peptidoglycan subunit synthesis
   Undecaprenyl-diphospho-N-acetylmuramoyl--N-acetylglucosamine-L-ala-D-glu-meso-2-6-diaminopimeloyl-D-ala-D-ala + Peptidoglycan polymer (n-1 subunits) ⇌ Bactoprenyl diphosphate + Peptidoglycan polymer (n subunits)  (cytosol)
   Genes: ILYOP_RS03730 and ILYOP_RS04065

19. isohexadecanoyl-Diacylglycerol kinase, EC 2.7.1.107
   ATP + 1,2-Diisohexadecanoyl-sn-glycerol ⇌ ADP + 1,2-diisohexadecanoyl-sn-glycerol 3-phosphate  (cytosol)
   Genes: ILYOP_RS06785

20. isohexadecanoyl-glycerol-3-phosphate O-acyltransferase, EC 2.3.1.15
   Glycerol-3-phosphate + fa6coa → CoA + 1-isohexadecanoyl-sn-glycerol 3-phosphate  (cytosol)
   Genes: ILYOP_RS07610 and ILYOP_RS06430

21. 14-methyl-pentadecanoyl-ACP:[acyl-carrier-protein] transferase, EC 2.3.1.0
   CoA + 2 H+ + 14-methyl-pentadecanoyl-ACP ⇌ fa6coa + ACP  (cytosol)
   Genes: ILYOP_RS07600

22. [Acyl-carrier-protein] acetyltransferase
   CoA + Myristoyl-ACP ⇌ Myristoyl-CoA + ACP  (cytosol)
   Genes: ILYOP_RS07600

23. myristoyl-glycerol-3-phosphate O-acyltransferase, EC 2.3.1.15
   Glycerol-3-phosphate + Myristoyl-CoA → CoA + 1-tetradecanoyl-sn-glycerol 3-phosphate  (cytosol)
   Genes: ILYOP_RS07610 and ILYOP_RS06430

24. myristoyl-1-acylglycerol-3-phosphate O-acyltransferase, EC 2.3.1.51
   H+ + Myristoyl-CoA + 1-tetradecanoyl-sn-glycerol 3-phosphate → CoA + 1,2-ditetradecanoyl-sn-glycerol 3-phosphate  (cytosol)
   Genes: ILYOP_RS00810

25. stearyl-ACP:[acyl-carrier-protein] transferase, EC 2.3.1.3
   CoA + H+ + Octodecanoyl-ACP ⇌ strcoa + ACP  (cytosol)
   Genes: ILYOP_RS07600

26. stearoyl-1-acylglycerol-3-phosphate O-acyltransferase, EC 2.3.1.51
   H+ + strcoa + 1-octadecanoyl-sn-glycerol 3-phosphate → CoA + 1,2-dioctadecanoyl-sn-glycerol 3-phosphate  (cytosol)
   Genes: ILYOP_RS00810

27. 13-methyl-tetra-decanoyl-ACP:[acyl-carrier-protein] transferase, EC 2.3.1.0
   CoA + 2 H+ + 13-methyl-tetra-decanoyl-ACP ⇌ fa3coa + ACP  (cytosol)
   Genes: ILYOP_RS07600

28. isopentadecanoyl-glycerol-3-phosphate O-acyltransferase, EC 2.3.1.15
   Glycerol-3-phosphate + fa3coa → CoA + 1-isopentadecanoyl-sn-glycerol 3-phosphate  (cytosol)
   Genes: ILYOP_RS07610 and ILYOP_RS06430

29. isopentadecanoyl-1-acylglycerol-3-phosphate O-acyltransferase, EC 2.3.1.51
   fa3coa + 1-isopentadecanoyl-sn-glycerol 3-phosphate → CoA + H+ + 1,2-diisopentadecanoyl-sn-glycerol 3-phosphate  (cytosol)
   Genes: ILYOP_RS00810

30. isopentadecanoyl-Diacylglycerol kinase, EC 2.7.1.107
   ATP + 1,2-Diisopentadecanoyl-sn-glycerol ⇌ ADP + 1,2-diisopentadecanoyl-sn-glycerol 3-phosphate  (cytosol)
   Genes: ILYOP_RS06785

31. isopentadecanoyl-phosphatidate cytidylyltransferase, EC 2.7.7.41
   CTP + 1,2-diisopentadecanoyl-sn-glycerol 3-phosphate ⇌ PPi + H+ + CDP-1,2-diisopentadecanoylglycerol  (cytosol)
   Genes: ILYOP_RS08935

32. isopentadecanoyl-CDPdiacylglycerol:sn-glycerol-3-phosphate 3-phosphatidyltransferase, EC 2.7.8.5
   Glycerol-3-phosphate + CDP-1,2-diisopentadecanoylglycerol ⇌ CMP + Diisopentadecanoylphosphatidylglycerophosphate  (cytosol)
   Genes: ILYOP_RS04230 and ILYOP_RS14125 and ILYOP_RS06465

33. isopentadecanoyl-Phosphatidylglycerophosphate phosphohydrolase, EC 3.1.3.27
   H2O + Diisopentadecanoylphosphatidylglycerophosphate → Phosphate + H+ + Diisopentadecanoylphosphatidylglycerol  (cytosol)
   Genes: ILYOP_RS01175

34. isopentadecanoyl-CDPdiacylglycerol-serine O-phosphatidyltransferase, EC 2.7.8.8
   L-Serine + CDP-1,2-diisopentadecanoylglycerol → CMP + 2 H+ + Diisopentadecanoylphosphatidylserine  (cytosol)
   Genes: ILYOP_RS05640

35. isopentadecanoyl-phosphatidylserine decarboxylase, EC 4.1.1.65
   2 H+ + Diisopentadecanoylphosphatidylserine ⇌ CO2 + Diisopentadecanoylphosphatidylethanolamine  (cytosol)
   Genes: ILYOP_RS14355

36. 2-methylbutanoyl-CoA:[acyl-carrier-protein] transferase, EC 2.3.1.0
   2-Methylbutyryl-CoA + ACP ⇌ CoA + H+ + 2-methylbutyryl-ACP  (cytosol)
   Genes: ILYOP_RS07600

37. 4-methyl-3-oxo-hexanoyl-ACP:malonyl-[acyl-carrier-protein] C-acyltransferase (decarboxylating), EC 2.3.1.0
   Malonyl-acyl-carrierprotein- + 2-methylbutyryl-ACP → CO2 + ACP + 4-methyl-3-oxo-hexanoyl-ACP  (cytosol)
   Genes: ILYOP_RS07585 and ILYOP_RS07605

38. 2-methylpropionyl-CoA:[acyl-carrier-protein] transferase, EC 2.3.1.0
   Isobutyryl-CoA + ACP ⇌ CoA + H+ + isobutyryl-ACP  (cytosol)
   Genes: ILYOP_RS07600

39. 2-methylpropionyl-ACP:malonyl-[acyl-carrier-protein] C-acyltransferase (decarboxylating), EC 2.3.1.0
   Malonyl-acyl-carrierprotein- + isobutyryl-ACP → CO2 + ACP + 4-methyl-3-oxo-pentanoyl-ACP  (cytosol)
   Genes: ILYOP_RS07585 and ILYOP_RS07605

40. 14-methyl-hexa-decanoyl-ACP:[acyl-carrier-protein] transferase, EC 2.3.1.0
   CoA + 2 H+ + 14-methyl-hexa-decanoyl-ACP ⇌ fa12coa + ACP  (cytosol)
   Genes: ILYOP_RS07600

41. anteisoheptadecanoyl-1-acylglycerol-3-phosphate O-acyltransferase, EC 2.3.1.51
   fa12coa + 1-anteisoheptadecanoyl-sn-glycerol 3-phosphate → CoA + H+ + 1,2-dianteisoheptadecanoyl-sn-glycerol 3-phosphate  (cytosol)
   Genes: ILYOP_RS00810

42. anteisoheptadecanoyl-Diacylglycerol kinase, EC 2.7.1.107
   ATP + 1,2-Dianteisoheptadecanoyl-sn-glycerol ⇌ ADP + 1,2-dianteisoheptadecanoyl-sn-glycerol 3-phosphate  (cytosol)
   Genes: ILYOP_RS06785

43. anteisoheptadecanoyl-phosphatidate cytidylyltransferase, EC 2.7.7.41
   CTP + 1,2-dianteisoheptadecanoyl-sn-glycerol 3-phosphate ⇌ PPi + H+ + CDP-1,2-dianteisoheptadecanoylglycerol  (cytosol)
   Genes: ILYOP_RS08935

44. anteisoheptadecanoyl-CDPdiacylglycerol-serine O-phosphatidyltransferase, EC 2.7.8.8
   L-Serine + CDP-1,2-dianteisoheptadecanoylglycerol → CMP + 2 H+ + Dianteisoheptadecanoylphosphatidylserine  (cytosol)
   Genes: ILYOP_RS05640

45. anteisoheptadecanoyl-phosphatidylserine decarboxylase, EC 4.1.1.65
   2 H+ + Dianteisoheptadecanoylphosphatidylserine ⇌ CO2 + Dianteisoheptadecanoylphosphatidylethanolamine  (cytosol)
   Genes: ILYOP_RS14355

46. anteisoheptadecanoyl-CDPdiacylglycerol:sn-glycerol-3-phosphate 3-phosphatidyltransferase, EC 2.7.8.5
   Glycerol-3-phosphate + CDP-1,2-dianteisoheptadecanoylglycerol ⇌ CMP + Dianteisoheptadecanoylphosphatidylglycerophosphate  (cytosol)
   Genes: ILYOP_RS04230 and ILYOP_RS14125 and ILYOP_RS06465

47. anteisoheptadecanoyl-Phosphatidylglycerophosphate phosphohydrolase, EC 3.1.3.27
   H2O + Dianteisoheptadecanoylphosphatidylglycerophosphate → Phosphate + H+ + Dianteisoheptadecanoylphosphatidylglycerol  (cytosol)
   Genes: ILYOP_RS01175

48. anteisoheptadecanoyl-glycerol-3-phosphate O-acyltransferase, EC 2.3.1.15
   Glycerol-3-phosphate + fa12coa → CoA + 1-anteisoheptadecanoyl-sn-glycerol 3-phosphate  (cytosol)
   Genes: ILYOP_RS07610 and ILYOP_RS06430

49. 12-methyl-tetra-decanoyl-ACP:[acyl-carrier-protein] transferase, EC 2.3.1.0
   CoA + 2 H+ + 12-methyl-tetra-decanoyl-ACP ⇌ fa4coa + ACP  (cytosol)
   Genes: ILYOP_RS07600

50. anteisopentadecanoyl-glycerol-3-phosphate O-acyltransferase, EC 2.3.1.15
   Glycerol-3-phosphate + fa4coa → CoA + 1-anteisopentadecanoyl-sn-glycerol 3-phosphate  (cytosol)
   Genes: ILYOP_RS07610 and ILYOP_RS06430

51. anteisopentadecanoyl-1-acylglycerol-3-phosphate O-acyltransferase, EC 2.3.1.51
   fa4coa + 1-anteisopentadecanoyl-sn-glycerol 3-phosphate → CoA + H+ + 1,2-dianteisopentadecanoyl-sn-glycerol 3-phosphate  (cytosol)
   Genes: ILYOP_RS00810

52. anteisopentadecanoyl-phosphatidate cytidylyltransferase, EC 2.7.7.41
   CTP + 1,2-dianteisopentadecanoyl-sn-glycerol 3-phosphate ⇌ PPi + H+ + CDP-1,2-dianteisopentadecanoylglycerol  (cytosol)
   Genes: ILYOP_RS08935

53. anteisopentadecanoyl-CDPdiacylglycerol-serine O-phosphatidyltransferase, EC 2.7.8.8
   L-Serine + CDP-1,2-dianteisopentadecanoylglycerol → CMP + 2 H+ + Dianteisopentadecanoylphosphatidylserine  (cytosol)
   Genes: ILYOP_RS05640

54. anteisopentadecanoyl-phosphatidylserine decarboxylase, EC 4.1.1.65
   2 H+ + Dianteisopentadecanoylphosphatidylserine ⇌ CO2 + Dianteisopentadecanoylphosphatidylethanolamine  (cytosol)
   Genes: ILYOP_RS14355

55. anteisopentadecanoyl-CDPdiacylglycerol:sn-glycerol-3-phosphate 3-phosphatidyltransferase, EC 2.7.8.5
   Glycerol-3-phosphate + CDP-1,2-dianteisopentadecanoylglycerol ⇌ CMP + Dianteisopentadecanoylphosphatidylglycerophosphate  (cytosol)
   Genes: ILYOP_RS04230 and ILYOP_RS14125 and ILYOP_RS06465

56. anteisopentadecanoyl-Phosphatidylglycerophosphate phosphohydrolase, EC 3.1.3.27
   H2O + Dianteisopentadecanoylphosphatidylglycerophosphate → Phosphate + H+ + Dianteisopentadecanoylphosphatidylglycerol  (cytosol)
   Genes: ILYOP_RS01175

57. anteisopentadecanoyl-Diacylglycerol kinase, EC 2.7.1.107
   ATP + 1,2-Dianteisopentadecanoyl-sn-glycerol ⇌ ADP + 1,2-dianteisopentadecanoyl-sn-glycerol 3-phosphate  (cytosol)
   Genes: ILYOP_RS06785

58. 12-methyl-tridecanoyl-ACP:[acyl-carrier-protein] transferase, EC 2.3.1.0
   CoA + 2 H+ + 12-methyl-tridecanoyl-ACP ⇌ fa1coa + ACP  (cytosol)
   Genes: ILYOP_RS07600

59. isotetradecanoyl-1-acylglycerol-3-phosphate O-acyltransferase, EC 2.3.1.51
   fa1coa + 1-isotetradecanoyl-sn-glycerol 3-phosphate → CoA + H+ + 1,2-diisotetradecanoyl-sn-glycerol 3-phosphate  (cytosol)
   Genes: ILYOP_RS00810

60. isotetradecanoyl-phosphatidate cytidylyltransferase, EC 2.7.7.41
   CTP + 1,2-diisotetradecanoyl-sn-glycerol 3-phosphate ⇌ PPi + H+ + CDP-1,2-diisotetradecanoylglycerol  (cytosol)
   Genes: ILYOP_RS08935

61. isotetradecanoyl-CDPdiacylglycerol-serine O-phosphatidyltransferase, EC 2.7.8.8
   L-Serine + CDP-1,2-diisotetradecanoylglycerol → CMP + 2 H+ + Diisotetradecanoylphosphatidylserine  (cytosol)
   Genes: ILYOP_RS05640

62. isotetradecanoyl-phosphatidylserine decarboxylase, EC 4.1.1.65
   2 H+ + Diisotetradecanoylphosphatidylserine ⇌ CO2 + Diisotetradecanoylphosphatidylethanolamine  (cytosol)
   Genes: ILYOP_RS14355

63. isotetradecanoyl-CDPdiacylglycerol:sn-glycerol-3-phosphate 3-phosphatidyltransferase, EC 2.7.8.5
   Glycerol-3-phosphate + CDP-1,2-diisotetradecanoylglycerol ⇌ CMP + Diisotetradecanoylphosphatidylglycerophosphate  (cytosol)
   Genes: ILYOP_RS06465 and ILYOP_RS04230 and ILYOP_RS14125

64. isotetradecanoyl-Phosphatidylglycerophosphate phosphohydrolase, EC 3.1.3.27
   H2O + Diisotetradecanoylphosphatidylglycerophosphate → Phosphate + H+ + Diisotetradecanoylphosphatidylglycerol  (cytosol)
   Genes: ILYOP_RS01175

65. isotetradecanoyl-Diacylglycerol kinase, EC 2.7.1.107
   ATP + 1,2-Diisotetradecanoyl-sn-glycerol ⇌ ADP + 1,2-diisotetradecanoyl-sn-glycerol 3-phosphate  (cytosol)
   Genes: ILYOP_RS06785

66. isotetradecanoyl-glycerol-3-phosphate O-acyltransferase, EC 2.3.1.15
   Glycerol-3-phosphate + fa1coa → CoA + 1-isotetradecanoyl-sn-glycerol 3-phosphate  (cytosol)
   Genes: ILYOP_RS07610 and ILYOP_RS06430

67. 15-methyl-hexa-decanoyl-ACP:[acyl-carrier-protein] transferase, EC 2.3.1.0
   CoA + 2 H+ + 15-methyl-hexa-decanoyl-ACP ⇌ fa11coa + ACP  (cytosol)
   Genes: ILYOP_RS07600

68. isoheptadecanoyl-glycerol-3-phosphate O-acyltransferase, EC 2.3.1.15
   Glycerol-3-phosphate + fa11coa → CoA + 1-isoheptadecanoyl-sn-glycerol 3-phosphate  (cytosol)
   Genes: ILYOP_RS07610 and ILYOP_RS06430

69. isoheptadecanoyl-1-acylglycerol-3-phosphate O-acyltransferase, EC 2.3.1.51
   fa11coa + 1-isoheptadecanoyl-sn-glycerol 3-phosphate → CoA + H+ + 1,2-diisoheptadecanoyl-sn-glycerol 3-phosphate  (cytosol)
   Genes: ILYOP_RS00810

70. isoheptadecanoyl-Diacylglycerol kinase, EC 2.7.1.107
   ATP + 1,2-Diisoheptadecanoyl-sn-glycerol ⇌ ADP + 1,2-diisoheptadecanoyl-sn-glycerol 3-phosphate  (cytosol)
   Genes: ILYOP_RS06785

71. isoheptadecanoyl-phosphatidate cytidylyltransferase, EC 2.7.7.41
   CTP + 1,2-diisoheptadecanoyl-sn-glycerol 3-phosphate ⇌ PPi + H+ + CDP-1,2-diisoheptadecanoylglycerol  (cytosol)
   Genes: ILYOP_RS08935

72. isoheptadecanoyl-CDPdiacylglycerol-serine O-phosphatidyltransferase, EC 2.7.8.8
   L-Serine + CDP-1,2-diisoheptadecanoylglycerol → CMP + 2 H+ + Diisoheptadecanoylphosphatidylserine  (cytosol)
   Genes: ILYOP_RS05640

73. isoheptadecanoyl-phosphatidylserine decarboxylase, EC 4.1.1.65
   2 H+ + Diisoheptadecanoylphosphatidylserine ⇌ CO2 + Diisoheptadecanoylphosphatidylethanolamine  (cytosol)
   Genes: ILYOP_RS14355

74. isoheptadecanoyl-CDPdiacylglycerol:sn-glycerol-3-phosphate 3-phosphatidyltransferase, EC 2.7.8.5
   Glycerol-3-phosphate + CDP-1,2-diisoheptadecanoylglycerol ⇌ CMP + Diisoheptadecanoylphosphatidylglycerophosphate  (cytosol)
   Genes: ILYOP_RS06465 and ILYOP_RS04230 and ILYOP_RS14125

75. isoheptadecanoyl-Phosphatidylglycerophosphate phosphohydrolase, EC 3.1.3.27
   H2O + Diisoheptadecanoylphosphatidylglycerophosphate → Phosphate + H+ + Diisoheptadecanoylphosphatidylglycerol  (cytosol)
   Genes: ILYOP_RS01175

76. 3-methylbutanoyl-CoA:[acyl-carrier-protein] transferase, EC 2.3.1.0
   Isovaleryl-CoA + ACP ⇌ CoA + H+ + isovaleryl-ACP  (cytosol)
   Genes: ILYOP_RS07600

77. 3-methylbutanoyl-ACP:malonyl-[acyl-carrier-protein] C-acyltransferase (decarboxylating), EC 2.3.1.0
   Malonyl-acyl-carrierprotein- + isovaleryl-ACP → CO2 + ACP + 5-methyl-3-oxo-hexanoyl-ACP  (cytosol)
   Genes: ILYOP_RS07585 and ILYOP_RS07605

78. 5-methyl-3-oxo-hexanoyl-ACP:NADP+ oxidoreductase, EC 1.1.1.0
   NADPH + H+ + 5-methyl-3-oxo-hexanoyl-ACP ⇌ NADP + 5-methyl-3-hydroxy-hexanoyl-ACP  (cytosol)
   Genes: ILYOP_RS10760 and ILYOP_RS01470 and ILYOP_RS07595

79. 5-methyl-3-hydroxy-hexanoyl-ACP hydro-lyase, EC 4.2.1.0
   5-methyl-3-hydroxy-hexanoyl-ACP → H2O + 5-methyl-trans-hex-2-enoyl-ACP  (cytosol)

80. 5-methyl-trans-hex-2-enoyl-ACP:NAD+ oxidoreductase (A-specific), EC 1.3.1.0
   NADH + H+ + 5-methyl-trans-hex-2-enoyl-ACP → NAD + 5-methyl-hexanoyl-ACP  (cytosol)

81. 5-methyl-hexanoyl-ACP:malonyl-[acyl-carrier-protein] C-acyltransferase (decarboxylating), EC 2.3.1.0
   Malonyl-acyl-carrierprotein- + 5-methyl-hexanoyl-ACP → CO2 + ACP + 7-methyl-3-oxo-octanoyl-ACP  (cytosol)
   Genes: ILYOP_RS07585 and ILYOP_RS07605

82. 7-methyl-3-oxo-octanoyl-ACP:NADP+ oxidoreductase, EC 1.1.1.0
   NADPH + H+ + 7-methyl-3-oxo-octanoyl-ACP ⇌ NADP + 7-methyl-3-hydroxy-octanoyl-ACP  (cytosol)
   Genes: ILYOP_RS10760 and ILYOP_RS01470 and ILYOP_RS07595

83. 7-methyl-3-hydroxy-octanoyl-ACP hydro-lyase, EC 4.2.1.0
   7-methyl-3-hydroxy-octanoyl-ACP → H2O + 7-methyl-trans-oct-2-enoyl-ACP  (cytosol)

84. 7-methyl-trans-oct-2-enoyl-ACP:NAD+ oxidoreductase (A-specific), EC 1.3.1.0
   NADH + H+ + 7-methyl-trans-oct-2-enoyl-ACP → NAD + 7-methyl-octanoyl-ACP  (cytosol)

85. 7-methyl-octanoyl-ACP:malonyl-[acyl-carrier-protein] C-acyltransferase (decarboxylating), EC 2.3.1.0
   Malonyl-acyl-carrierprotein- + 7-methyl-octanoyl-ACP → CO2 + ACP + 9-methyl-3-oxo-decanoyl-ACP  (cytosol)
   Genes: ILYOP_RS07585 and ILYOP_RS07605

86. 9-methyl-3-oxo-decanoyl-ACP:NADP+ oxidoreductase, EC 1.1.1.0
   NADPH + H+ + 9-methyl-3-oxo-decanoyl-ACP ⇌ NADP + 9-methyl-3-hydroxy-decanoyl-ACP  (cytosol)
   Genes: ILYOP_RS10760 and ILYOP_RS01470 and ILYOP_RS07595

87. 9-methyl-3-hydroxy-decanoyl-ACP hydro-lyase, EC 4.2.1.0
   9-methyl-3-hydroxy-decanoyl-ACP → H2O + 9-methyl-trans-dec-2-enoyl-ACP  (cytosol)

88. 9-methyl-trans-dec-2-enoyl-ACP:NAD+ oxidoreductase (A-specific), EC 1.3.1.0
   NADH + H+ + 9-methyl-trans-dec-2-enoyl-ACP → NAD + 9-methyl-decanoyl-ACP  (cytosol)

89. 9-methyl-decanoyl-ACP:malonyl-[acyl-carrier-protein] C-acyltransferase (decarboxylating), EC 2.3.1.0
   Malonyl-acyl-carrierprotein- + 9-methyl-decanoyl-ACP → CO2 + ACP + 11-methyl-3-oxo-dodecanoyl-ACP  (cytosol)
   Genes: ILYOP_RS07585 and ILYOP_RS07605

90. 11-methyl-3-oxo-dodecanoyl-ACP:NADP+ oxidoreductase, EC 1.1.1.0
   NADPH + H+ + 11-methyl-3-oxo-dodecanoyl-ACP ⇌ NADP + 11-methyl-3-hydroxy-dodecanoyl-ACP  (cytosol)
   Genes: ILYOP_RS10760 and ILYOP_RS01470 and ILYOP_RS07595

91. 11-methyl-3-hydroxy-dodecanoyl-ACP hydro-lyase, EC 4.2.1.0
   11-methyl-3-hydroxy-dodecanoyl-ACP → H2O + 11-methyl-trans-dodec-2-enoyl-ACP  (cytosol)

92. 11-methyl-trans-dodec-2-enoyl-ACP:NAD+ oxidoreductase (A-specific), EC 1.3.1.0
   NADH + H+ + 11-methyl-trans-dodec-2-enoyl-ACP → NAD + 11-methyl-dodecanoyl-ACP  (cytosol)

93. 11-methyl-dodecanoyl-ACP:malonyl-[acyl-carrier-protein] C-acyltransferase (decarboxylating), EC 2.3.1.0
   Malonyl-acyl-carrierprotein- + 11-methyl-dodecanoyl-ACP → CO2 + ACP + 13-methyl-3-oxo-tetra-decanoyl-ACP  (cytosol)
   Genes: ILYOP_RS07585 and ILYOP_RS07605

94. 13-methyl-3-oxo-tetra-decanoyl-ACP:NADP+ oxidoreductase, EC 1.1.1.0
   NADPH + H+ + 13-methyl-3-oxo-tetra-decanoyl-ACP ⇌ NADP + 13-methyl-3-hydroxy-tetra-decanoyl-ACP  (cytosol)
   Genes: ILYOP_RS10760 and ILYOP_RS01470 and ILYOP_RS07595